One subsystem of SGB_006 (petemeng/metagenomics-best-practices), a genome-scale metabolic model of an organism or community that the file does not name: 7 reactions and 3 genes.

- ATP + L-Glutamate + Dihydropteroate → Phosphate + H+ + ADP + Dihydrofolate in the cytosol. 7,8-dihydropteroate:L-glutamate ligase (ADP-forming) (EC 6.3.2.12), encoded by SGB_006__k141_18947_2. MetaNetX MNXR97403.
- ATP + L-Glutamate + Tetrahydrofolate → Phosphate + H+ + ADP + THF-L-glutamate in the cytosol. Tetrahydrofolate:L-glutamate gamma-ligase (ADP-forming) (EC 6.3.2.17), encoded by SGB_006__k141_18947_2.
- ATP + Formate + Tetrahydrofolate → Phosphate + ADP + 10-Formyltetrahydrofolate in the cytosol. Formate:tetrahydrofolate ligase (ADP-forming) (EC 6.3.4.3), encoded by SGB_006__k141_8964_5. KEGG R00943; MetaNetX MNXR99672.
- ATP + L-Glutamate + 10-Formyltetrahydrofolate → Phosphate + H+ + ADP + 10-Formyl-THF-L-glutamate in the cytosol. 10-Formyltetrahydrofolate:L-glutamate ligase (ADP-forming) (EC 6.3.2.12), encoded by SGB_006__k141_18947_2. MetaNetX MNXR107108.
- ATP + L-Glutamate + 10-Formyl-THF-L-glutamate → Phosphate + H+ + ADP + 10-Formyl-THF-polyglutamate in the cytosol. 10-Formyltetrahydrofolyl L-glutamate:L-glutamate gamma-ligase (ADP-forming) (EC 6.3.2.17), encoded by SGB_006__k141_18947_2.
- H2O + Glycine + 5-10-Methylenetetrahydrofolate ⇌ L-Serine + Tetrahydrofolate in the cytosol. 5,10-Methylenetetrahydrofolate:glycine hydroxymethyltransferase (EC 2.1.2.1), encoded by SGB_006__k141_50114_1. KEGG R00945; MetaNetX MNXR100142.
- L-Serine + H4MPT → H2O + Glycine + 5,10-Methylenetetrahydromethanopterin in the cytosol. 5,10-methylenetetrahydromethanopterin:glycine hydroxymethyltransferase (EC 2.1.2.1), encoded by SGB_006__k141_50114_1.

Genes: SGB_006__k141_18947_2, SGB_006__k141_8964_5, SGB_006__k141_50114_1

Subsystem: folate polyglutamylation